glycogen degradation I in an organism or community that the file does not name
Subsystem of filtered-Reactions.tbl (DriesClose/Validation-PaRMMoSaHN), a genome-scale metabolic model of an organism or community that the file does not name. It holds 24 reactions and 9 genes.

1. sucrose glucohydrolase (rxn00575_c0), EC 3.2.1.20
   H2O + Sucrose -> D-Glucose + D-Fructose  (cytosol)
   Genes: OCPOBL_27615

2. ATP:D-glucose 6-phosphotransferase (rxn00216_c0), EC 2.7.1.1, 2.7.1.2
   D-Glucose + ATP -> H+ + ADP + D-glucose-6-phosphate  (cytosol)
   Genes: OCPOBL_00040

3. alpha-D-Glucose 1-phosphate 1,6-phosphomutase (rxn00704_c0), EC 5.4.2.2, 2.7.5.1
   Glucose-1-phosphate <-> D-glucose-6-phosphate  (cytosol)
   Genes: OCPOBL_27330

4. Amylomaltase (maltotriose) (rxn08126_c0), EC 2.4.1.25, 2.4.1.3
   Maltose + Amylotriose <-> D-Glucose + Maltotetraose  (cytosol)
   Genes: OCPOBL_01480 or OCPOBL_12160

5. Amylomaltase (maltotetraose) (rxn08127_c0), EC 2.4.1.25, 2.4.1.3
   Maltose + Maltotetraose <-> D-Glucose + Maltopentaose  (cytosol)
   Genes: OCPOBL_01480 or OCPOBL_12160

6. Amylomaltase (maltopentaose) (rxn08128_c0), EC 2.4.1.25, 2.4.1.3
   Maltose + Maltopentaose <-> D-Glucose + Maltohexaose  (cytosol)
   Genes: OCPOBL_01480 or OCPOBL_12160

7. Amylomaltase (maltohexaose) (rxn08129_c0), EC 2.4.1.25, 2.4.1.3
   Maltose + Maltohexaose <-> D-Glucose + Maltoheptaose  (cytosol)
   Genes: OCPOBL_01480 or OCPOBL_12160

8. D-Ribose 1,5-phosphomutase (rxn00778_c0), EC 5.4.2.7, 2.7.5.6
   Ribose 1-phosphate <-> ribose-5-phosphate  (cytosol)
   Genes: OCPOBL_01115 or OCPOBL_11070 or OCPOBL_15870 or OCPOBL_27330

9. alpha-D-Hexose 1-phosphate 1,6-phosphomutase (rxn02379_c0), EC 5.4.2.2, 2.7.5.1
   alpha-D-Hexose 1-phosphate <-> alpha-D-Hexose 6-phosphate  (cytosol)
   Genes: OCPOBL_27330

10. Maltodextrin glucosidase (maltotriose) (rxn05746_c0), EC 3.2.1.20
   H2O + Amylotriose -> Maltose + D-Glucose  (cytosol)
   Genes: OCPOBL_27615

11. maltose glucohydrolase (rxn00022_c0), EC 3.2.1.20
   H2O + Maltose -> 2 D-Glucose  (cytosol)
   Genes: OCPOBL_27615

12. 1,4-alpha-D-Glucan:orthophosphate alpha-D-glucosyltransferase (rxn06096_c0), EC 2.4.1.1
   Phosphate + Starch -> Glucose-1-phosphate + Amylose  (cytosol)
   Genes: OCPOBL_18575

13. glycogen phosphorylase (rxn10363_c0), EC 2.4.1.1
   Phosphate + branching glycogen <-> Glucose-1-phosphate + glycogen(n-1)branch  (cytosol)
   Genes: OCPOBL_18575

14. alpha-D-glucose 1,6-phosphomutase (rxn12204_c0), EC 5.4.2.2, 2.7.5.1
   Glucose-1-phosphate <-> beta-D-Glucose 6-phosphate  (cytosol)
   Genes: OCPOBL_27330

15. Maltodextrin glucosidase (dextrin) (rxn09989_c0), EC 3.2.1.20
   5 H2O + Dextrin -> 6 D-Glucose  (cytosol)
   Genes: OCPOBL_27615

16. maltose glucohydrolase (rxn15010_c0), EC 3.2.1.20
   H2O + alpha-Maltose -> 2 ALPHA-D-GLUCOSE  (cytosol)
   Genes: OCPOBL_27615

17. ATP:alpha-D-glucose 6-phosphotransferase (rxn15249_c0), EC 2.7.1.1, 2.7.1.2
   ATP + ALPHA-D-GLUCOSE -> H+ + ADP + 6-O-phosphonato-alpha-D-glucopyranose  (cytosol)
   Genes: OCPOBL_00040

18. maltose glucohydrolase (rxn15011_c0), EC 3.2.1.20
   H2O + beta-Maltose -> 2 ALPHA-D-GLUCOSE  (cytosol)
   Genes: OCPOBL_27615

19. sucrose glucohydrolase (rxn15067_c0), EC 3.2.1.20
   H2O + Sucrose -> beta-D-Glucose + D-Fructose  (cytosol)
   Genes: OCPOBL_27615

20. ATP:beta-D-glucose 6-phosphotransferase (rxn01169_c0), EC 2.7.1.1, 2.7.1.2
   beta-D-Glucose + ATP -> H+ + ADP + beta-D-Glucose 6-phosphate  (cytosol)
   Genes: OCPOBL_00040

21. sucrose glucohydrolase (rxn15068_c0), EC 3.2.1.20
   H2O + Sucrose -> D-Fructose + ALPHA-D-GLUCOSE  (cytosol)
   Genes: OCPOBL_27615

22. D-Ribose 1,5-phosphomutase (rxn15115_c0), EC 5.4.2.7, 2.7.5.6
   Ribose 1-phosphate <-> alpha-D-Ribose 5-phosphate  (cytosol)
   Genes: OCPOBL_01115 or OCPOBL_11070 or OCPOBL_15870 or OCPOBL_27330

23. R06185 (rxn15594_c0), EC 2.4.1.1
   Phosphate + Dextrin -> Glucose-1-phosphate + Amylose  (cytosol)
   Genes: OCPOBL_18575

24. maltodextrin glucosidase (rxn90024_c0), EC 3.2.1.20
   3 H2O + Maltodextrin -> 4 D-Glucose  (cytosol)
   Genes: OCPOBL_27615

Genes: OCPOBL_27615, OCPOBL_00040, OCPOBL_27330, OCPOBL_01115, OCPOBL_11070, OCPOBL_15870, OCPOBL_18575, OCPOBL_01480, OCPOBL_12160